KBase model GCF_000725405.1: Transport, Inner Membrane
Organism: Dermacoccus nishinomiyaensis
18 reactions and 18 genes.
The model file names no subsystems; reactions are grouped by the subsystem or pathway that their identifiers have in BiGG, VMH, KEGG or MetaCyc, so a group may be only a fragment of its pathway.

reaction | equation | compartment | EC | gene rule | PMID
ATP phosphohydrolase (glycerol-3-phosphate-importing) | H2O [cytosol] + ATP [cytosol] + Glycerol-3-phosphate [extracellular space] -> ADP [cytosol] + Phosphate [cytosol] + H+ [cytosol] + Glycerol-3-phosphate [cytosol] | several | 3.6.3.20, 7.6.2.j | HX89_RS05160 or HX89_RS05165 or HX89_RS05170 or HX89_RS05175 | -
nonpolar-amino-acid-transporting ATPase | H2O [cytosol] + ATP [cytosol] + L-Methionine [extracellular space] -> ADP [cytosol] + Phosphate [cytosol] + L-Methionine [cytosol] + H+ [cytosol] | several | 3.6.3.22 | HX89_RS10785 and HX89_RS10775 | -
ethanesulfonate transport via ABC system | H2O [cytosol] + ATP [cytosol] + ethanesulfonate [extracellular space] -> ADP [cytosol] + Phosphate [cytosol] + H+ [cytosol] + ethanesulfonate [cytosol] | several | - | HX89_RS05425 | -
ATP phosphohydrolase (taurine-importing) | H2O [cytosol] + ATP [cytosol] + Taurine [extracellular space] -> ADP [cytosol] + Phosphate [cytosol] + H+ [cytosol] + Taurine [cytosol] | several | 3.6.3.36, 3.A.1.17.- | HX89_RS05425 | -
D-methionine transport via ABC system | H2O [cytosol] + ATP [cytosol] + D-Methionine [extracellular space] -> ADP [cytosol] + Phosphate [cytosol] + H+ [cytosol] + D-Methionine [cytosol] | several | 7.4.2.j | HX89_RS10785 and HX89_RS10775 | -
ATP phosphohydrolase (disaccharide-importing) | H2O [cytosol] + ATP [cytosol] + Amylotriose [extracellular space] -> ADP [cytosol] + Phosphate [cytosol] + H+ [cytosol] + Amylotriose [cytosol] | several | 3.6.3.18 | HX89_RS11350 and HX89_RS03820 and HX89_RS11345 and HX89_RS03825 and HX89_RS03815 and HX89_RS11355 | -
Maltose-ABC transport | H2O [cytosol] + ATP [cytosol] + Maltose [extracellular space] -> ADP [cytosol] + Phosphate [cytosol] + H+ [cytosol] + Maltose [cytosol] | several | 3.6.3.18, 3.6.3.19, 3.A.1.1.- | HX89_RS03825 or (HX89_RS11350 and HX89_RS03820 and HX89_RS11345 and HX89_RS03815 and HX89_RS11355) | -
Isethionate transport via ABC system | H2O [cytosol] + ATP [cytosol] + Isethionate [extracellular space] -> ADP [cytosol] + Phosphate [cytosol] + H+ [cytosol] + Isethionate [cytosol] | several | - | HX89_RS05425 | -
butanesulfonate transport via ABC system | H2O [cytosol] + ATP [cytosol] + butanesulfonate [extracellular space] -> ADP [cytosol] + Phosphate [cytosol] + H+ [cytosol] + butanesulfonate [cytosol] | several | - | HX89_RS05425 | -
Glycine betaine transport via ABC system | H2O [cytosol] + ATP [cytosol] + BET [extracellular space] -> ADP [cytosol] + Phosphate [cytosol] + H+ [cytosol] + BET [cytosol] | several | 3.A.1.12.- | HX89_RS13215 | -
formate transport in via proton symport | Formate [extracellular space] + H+ [extracellular space] <-> Formate [cytosol] + H+ [cytosol] | several | - | HX89_RS06985 | -
nonpolar-amino-acid-transporting ATPase | H2O [cytosol] + ATP [cytosol] + L-Proline [extracellular space] -> ADP [cytosol] + Phosphate [cytosol] + H+ [cytosol] + L-Proline [cytosol] | several | 3.6.3.22 | HX89_RS13215 | -
sulfoacetate transport via ABC system | H2O [cytosol] + ATP [cytosol] + Sulfoacetate [extracellular space] -> ADP [cytosol] + Phosphate [cytosol] + H+ [cytosol] + Sulfoacetate [cytosol] | several | - | HX89_RS05425 | -
maltohexaose transport via ABC system | H2O [cytosol] + ATP [cytosol] + Maltohexaose [extracellular space] -> ADP [cytosol] + Phosphate [cytosol] + H+ [cytosol] + Maltohexaose [cytosol] | several | - | (HX89_RS03815 and HX89_RS11350) or (HX89_RS03820 and HX89_RS11345) or HX89_RS03825 or HX89_RS11355 | -
methanesulfonate transport via ABC system | H2O [cytosol] + ATP [cytosol] + methanesulfonate [extracellular space] -> ADP [cytosol] + Phosphate [cytosol] + H+ [cytosol] + methanesulfonate [cytosol] | several | - | HX89_RS05425 | -
thiamine transport via ABC system | H2O [cytosol] + ATP [cytosol] + Thiamin [extracellular space] -> ADP [cytosol] + Phosphate [cytosol] + H+ [cytosol] + Thiamin [cytosol] | several | 7.6.2.p | HX89_RS02640 and HX89_RS02645 and HX89_RS02635 | -
D-glucose transport via PEP:Pyr PTS | D-Glucose [extracellular space] + Phosphoenolpyruvate [cytosol] -> Pyruvate [cytosol] + D-glucose-6-phosphate [cytosol] | several | - | - | -
manganese transport in via proton symport | Mn2+ [extracellular space] + H+ [extracellular space] -> Mn2+ [cytosol] + H+ [cytosol] | several | 2.A.55.-.- | - | -